Pantothenate and CoA biosynthesis in Escherichia coli IHE3034
Subsystem of Escherichia_47 (cgj-tang/MAMBO_MCMC_run), a genome-scale metabolic model of Escherichia coli IHE3034. It holds 15 reactions and 12 genes.
The model file names no subsystems; reactions are grouped by the subsystem or pathway that their identifiers have in BiGG, VMH, KEGG or MetaCyc, so a group may be only a fragment of its pathway.

- H2O + Pantetheine ⇌ PAN + Cysteamine in the cytosol_0. pantetheine amidohydrolase (EC 3.5.1.92), encoded by fig|714962.3.peg.1898.
- ATP + PAN ⇌ ADP + H+ + 4-phosphopantothenate in the cytosol_0. ATP:pantothenate 4'-phosphotransferase (EC 2.7.1.33), encoded by (fig|714962.3.peg.4484) or (fig|714962.3.peg.4484).
- CTP + L-Cysteine + 4-phosphopantothenate → PPi + CMP + 2 H+ + (R)-4'-Phosphopantothenoyl-L-cysteine in the cytosol_0. 4 Phosphopantothenate L cysteine ligase (EC 6.3.2.5), encoded by fig|714962.3.peg.4121.
- ATP + N-Pantothenoylcysteine ⇌ ADP + H+ + (R)-4'-Phosphopantothenoyl-L-cysteine in the cytosol_0. ATP:pantothenate 4'-phosphotransferase (EC 2.7.1.33), encoded by fig|714962.3.peg.4484.
- H+ + (R)-4'-Phosphopantothenoyl-L-cysteine → CO2 + Phosphopantetheine in the cytosol_0. N-[(R)-4'-Phosphopantothenoyl]-L-cysteine carboxy-lyase (EC 4.1.1.36), encoded by (fig|714962.3.peg.4121) and (fig|714962.3.peg.4121).
- ATP + Phosphopantetheine ⇌ PPi + Dephospho-CoA in the cytosol_0. ATP:pantetheine-4'-phosphate adenylyltransferase (EC 2.7.7.3), encoded by fig|714962.3.peg.4116.
- ATP + Dephospho-CoA → ADP + CoA + H+ in the cytosol_0. ATP:dephospho-CoA 3'-phosphotransferase (EC 2.7.1.24), encoded by fig|714962.3.peg.109.
- ATP + Pantetheine ⇌ ADP + H+ + Phosphopantetheine in the cytosol_0. ATP:pantothenate 4'-phosphotransferase (EC 2.7.1.33, 2.7.1.34), encoded by fig|714962.3.peg.4484.
- ATP + L-Cysteine + 4-phosphopantothenate → PPi + AMP + 2 H+ + (R)-4'-Phosphopantothenoyl-L-cysteine in the cytosol_0. 4 Phosphopantothenate L cysteine ligase (EC 6.3.2.5, 6.3.2.51), encoded by fig|714962.3.peg.4121.
- NADP + Pantoate ⇌ NADPH + H+ + 2-Dehydropantoate in the cytosol_0. Pantoate NADP 2 oxidoreductase (EC 1.1.1.169), encoded by (fig|714962.3.peg.4259) or (fig|714962.3.peg.416) or (fig|714962.3.peg.416).
- H2O + 3-Methyl-2-oxobutanoate + 5-10-Methylenetetrahydrofolate ⇌ Tetrahydrofolate + 2-Dehydropantoate in the cytosol_0. 5 10 Methylenetetrahydrofolate 3 methyl 2 oxobutanoate hydroxymethyltransferase (EC 2.1.2.11), encoded by (fig|714962.3.peg.143) or (fig|714962.3.peg.4513).
- NADPH + H+ + ALCTT ⇌ NADP + 2,3-Dihydroxy-isovalerate in the cytosol_0. 2,3-Dihydroxy-3-methylbutanoate:NADP+ oxidoreductase (isomerizing) (EC 1.1.1.86), encoded by (fig|714962.3.peg.4259) or (fig|714962.3.peg.4259).
- 2,3-Dihydroxy-isovalerate → H2O + 3-Methyl-2-oxobutanoate in the cytosol_0. 2,3-Dihydroxy-3-methylbutanoate hydro-lyase (EC 4.2.1.9), encoded by fig|714962.3.peg.4256.
- H2O + ACP → 2 H+ + Phosphopantetheine + apo-ACP in the cytosol_0. [Acyl-carrier-protein] 4'-pantetheine-phosphohydrolase (EC 3.1.4.14), encoded by fig|714962.3.peg.394.
- CoA + apo-ACP ⇌ Adenosine 3-5-bisphosphate + ACP in the cytosol_0. CoA:apo-[acyl-carrier-protein] pantetheinephosphotransferase (EC 2.7.8.-, 2.7.8.7), encoded by fig|714962.3.peg.2953.

Genes: fig|714962.3.peg.4121, fig|714962.3.peg.4256, fig|714962.3.peg.109, fig|714962.3.peg.4116, fig|714962.3.peg.394, fig|714962.3.peg.2953, fig|714962.3.peg.4484, fig|714962.3.peg.1898, fig|714962.3.peg.4259, fig|714962.3.peg.416, fig|714962.3.peg.143, fig|714962.3.peg.4513